filtered-Reactions.tbl (DriesClose/Validation-PaRMMoSaHN): 6-hydroxymethyl-dihydropterin diphosphate biosynthesis III (Chlamydia)
Organism: an organism or community that the file does not name
3 reactions and 2 genes.

1. GTP 7,8-8,9-dihydrolase (diphosphate-forming) (rxn00300_c0), EC 3.5.4.25
   3 H2O + GTP → PPi + 3 H+ + Formate + 2,5-Diamino-6-(5'-phosphoribosylamino)-4-pyrimidineone  (cytosol)
   Genes: MAHDIM_06030

2. ATP:2-amino-4-hydroxy-6-hydroxymethyl-7,8-dihydropteridine 6'-pyrophosphotransferase (rxn02503_c0), EC 2.7.6.3
   ATP + 6-hydroxymethyl dihydropterin → H+ + AMP + 2-Amino-4-hydroxy-6-hydroxymethyl-7-8-dihydropteridinediphosphate  (cytosol)
   Genes: MAHDIM_06575

3. 2-amino-4-hydroxy-6-hydroxymethyldihydropteridine diphosphokinase (rxn45543_c0), EC 2.7.6.3
   ATP + 2-amino-6-[1-hydroxyethyl]-7-methyl-7,8-dihydropterin → 2 H+ + AMP + [1-(2-amino-7-methyl-4-oxo-7,8-dihydro-3H-pteridin-6-yl)]ethyl diphosphate  (cytosol)
   Genes: MAHDIM_06575